One subsystem of AGORA2 Staphylococcus aureus M1216, a genome-scale metabolic model of Staphylococcus aureus M1216, version 2.01: 9 reactions and 10 genes.

- L-Aspartate 4-semialdehyde + Pyruvate <=> 4-hydroxy-tetrahydrodipicolinate + Water + proton in the cytosol. 4-hydroxy-tetrahydrodipicolinate synthase, encoded by 1158477.3.824.peg.
- 4-hydroxy-tetrahydrodipicolinate + proton + Nicotinamide adenine dinucleotide - reduced <=> Water + Nicotinamide adenine dinucleotide + 2,3,4,5-Tetrahydrodipicolinate in the cytosol. 4-hydroxy-tetrahydrodipicolinate reductase, encoded by 1158477.3.825.peg.
- L-glutamate + Water + proton + 2,3,4,5-Tetrahydrodipicolinate => LL-2,6-Diaminoheptanedioate + 2-Oxoglutarate in the cytosol. L,L-diaminopimelate aminotransferase (irreversible), encoded by 1158477.3.826.peg.
- LL-2,6-Diaminoheptanedioate <=> meso-2,6-Diaminoheptanedioate in the cytosol. diaminopimelate epimerase (EC 5.1.1.7), encoded by U79_RS08095.
- meso-2,6-Diaminoheptanedioate + proton => Carbon dioxide + L-lysine in the cytosol. diaminopimelate decarboxylase (EC 4.1.1.20), encoded by 1158477.3.1120_21.peg or 1158477.3.765_21.peg.
- N2-Acetyl-L-lysine + Water <=> Acetate + L-lysine in the cytosol. Hydrolysis of Acetyl-Lysine, encoded by U79_RS14785.
- proton + L-lysine => 1,5-Diaminopentane + Carbon dioxide in the cytosol. lysine decarboxylase (EC 4.1.1.18), encoded by U79_RS16660.
- 2-Oxoglutarate + N6-Acetyl-LL-2,6-diaminoheptanedioate <=> N Acetyl L 2 amino 6 oxopimelate + L-glutamate in the cytosol. Acetyl-L,L-diaminopimelate aminotransferase (EC 2.6.1.-), encoded by 1158477.3.827.peg.
- Water + N6-Acetyl-LL-2,6-diaminoheptanedioate => LL-2,6-Diaminoheptanedioate + Acetate in the cytosol. N-acetyl-L,L-diaminopimelate deacetylase irreversible, encoded by 1158477.3.828_18.peg.

Genes: 1158477.3.826.peg, 1158477.3.825.peg, 1158477.3.824.peg, 1158477.3.827.peg, U79_RS14785, 1158477.3.828_18.peg, 1158477.3.1120_21.peg, 1158477.3.765_21.peg, U79_RS08095, U79_RS16660

Subsystem: Lysine metabolism